AGORA 1.03 Neisseria flavescens SK114: Glutamate metabolism
Organism: Neisseria flavescens SK114
6 reactions and 6 genes.

reaction | equation | compartment | EC | gene rule | PMID
GLUR: glutamate racemase | D-Glutamate ⇌ L-glutamate(1-) | cytosol | 5.1.1.3 | 596320.3.peg.1118 or 596320.3.peg.91 | -
GLNS: Glutamine Synthetase | ATP + L-glutamate(1-) + Ammonium → ADP + L-glutamine + H+ + phosphate | cytosol | 6.3.1.2 | 596320.3.peg.657 | -
GLUDxi: glutamate dehydrogenase (NAD) | L-glutamate(1-) + H2O + NAD+ → 2-Oxoglutarate + H+ + NADH + Ammonium | cytosol | 1.4.1.2, 1.4.1.3, 1.4.1.4 | 596320.3.peg.1607 | -
GLUDy: glutamate dehydrogenase (NADP) | L-glutamate(1-) + H2O + NADP+ ⇌ 2-Oxoglutarate + H+ + NADPH + Ammonium | cytosol | 1.4.1.13, 1.4.1.3, 1.4.1.4 | 596320.3.peg.590 | -
P5CD: 1-pyrroline-5-carboxylate dehydrogenase | 1-Pyrroline-5-carboxylate + 2 H2O + NAD+ → L-glutamate(1-) + H+ + NADH | cytosol | 1.2.1.88, 1.5.1.12 | g.2606.peg.55 | -
PUTA3: 1-pyrroline-5-carboxylate dehydrogenase | L-Glutamate 5-semialdehyde + H2O + NAD+ → L-glutamate(1-) + 2 H+ + NADH | cytosol | 1.2.1.88, 1.5.1.12 | g.2606.peg.55 | -

Genes: 596320.3.peg.657, 596320.3.peg.1607, 596320.3.peg.590, 596320.3.peg.1118, 596320.3.peg.91, g.2606.peg.55